One subsystem of Path2Models BMID000000142157, a genome-scale metabolic model of Corynebacterium pseudotuberculosis PAT10: 26 reactions and 25 genes.
The model assigns no subsystems; reactions are grouped by the KEGG pathway of their KEGG reaction, so a group may be only a fragment of its pathway. Arrows are two-way because the pipeline did not curate directions.

- UDP-D-glucose(2-) ⇌ UDP-alpha-D-galactose in the intracellular. UDP-glucose 4-epimerase (EC 5.1.3.2), encoded by CpPAT10_1213.
- alpha-D-galactose 1-phosphate(2-) + UDP-D-glucose(2-) ⇌ alpha-D-glucose 1-phosphate(2-) + UDP-alpha-D-galactose in the intracellular. UDP-glucose:alpha-D-galactose-1-phosphate uridylyltransferase (EC 2.7.7.12), encoded by CpPAT10_0807.
- alpha-D-glucose 6-phosphate(2-) ⇌ alpha-D-glucose 1-phosphate(2-) in the intracellular. alpha-D-Glucose 1-phosphate 1,6-phosphomutase (EC 5.4.2.10, 5.4.2.2, 5.4.2.5, 5.4.2.6, 5.4.2.8), encoded by CpPAT10_1690.
- H(+) + diphosphate(3-) + UDP-D-glucose(2-) ⇌ H(+) + UTP (3-) + alpha-D-glucose 1-phosphate(2-) in the intracellular. UTP:alpha-D-glucose-1-phosphate uridylyltransferase (EC 2.7.7.9), encoded by CpPAT10_0668.
- H(+) + ATP + alpha-D-glucose 1-phosphate(2-) ⇌ diphosphate(3-) + ADP-D-glucose in the intracellular. ATP:alpha-D-glucose-1-phosphate adenylyltransferase (EC 2.7.7.27), encoded by CpPAT10_0787.
- H(+) + GTP + alpha-D-mannose 1-phosphate(2-) ⇌ diphosphate(3-) + GDP-alpha-D-mannose in the intracellular. GTP:alpha-D-mannose-1-phosphate guanylyltransferase (EC 2.7.7.13), encoded by CpPAT10_0505.
- H(+) + GDP-alpha-D-mannose + phosphate ⇌ H(+) + GDP(2-) + alpha-D-mannose 1-phosphate(2-) in the intracellular. GDP:D-mannose-1-phosphate guanylyltransferase (EC 2.7.7.22), encoded by CpPAT10_0505.
- alpha-D-mannose 1-phosphate(2-) ⇌ D-mannopyranose 6-phosphate(2-) in the intracellular. D-mannose 6-phosphate 1,6-phosphomutase (EC 5.4.2.8), encoded by CpPAT10_0166 or CpPAT10_0475 or CpPAT10_0510.
- beta-D-fructofuranose 6-phosphate(2-) ⇌ D-mannopyranose 6-phosphate(2-) in the intracellular. D-mannose-6-phosphate aldose-ketose-isomerase (EC 5.3.1.8), encoded by CpPAT10_0512.
- H(+) + diphosphate(3-) + UDP-N-acetyl-alpha-D-glucosamine(2-) ⇌ H(+) + UTP (3-) + N-acetyl-alpha-D-glucosamine 1-phosphate(2-) in the intracellular. UTP:N-acetyl-alpha-D-glucosamine-1-phosphate uridylyltransferase (EC 2.7.7.23), encoded by CpPAT10_0704.
- H(+) + CoA + N-acetyl-alpha-D-glucosamine 1-phosphate(2-) ⇌ acetyl-CoA(4-) + alpha-D-glucosamine 1-phosphate(1-) in the intracellular. Acetyl-CoA:D-glucosamine-1-phosphate N-acetyltransferase (EC 2.3.1.157), encoded by CpPAT10_0704.
- H(+) + CoA + N-acetyl-D-glucosamine 6-phosphate ⇌ acetyl-CoA(4-) + 2-ammonio-2-deoxy-D-glucopyranose 6-phosphate(1-) in the intracellular. acetyl-CoA:D-glucosamine-6-phosphate N-acetyltransferase (EC 2.3.1.4), encoded by CpPAT10_2064.
- L-glutamine zwitterion + beta-D-fructofuranose 6-phosphate(2-) ⇌ 2-ammonio-2-deoxy-D-glucopyranose 6-phosphate(1-) + L-glutamate in the intracellular. L-glutamine:D-fructose-6-phosphate isomerase (deaminating) (EC 2.6.1.16), encoded by CpPAT10_1508 or CpPAT10_2063.
- H2O + 2-ammonio-2-deoxy-D-glucopyranose 6-phosphate(1-) ⇌ NH4(+) + beta-D-fructofuranose 6-phosphate(2-) in the intracellular. D-glucosamine-6-phosphate aminohydrolase (ketol isomerizing) (EC 3.5.99.6), encoded by CpPAT10_2063 or CpPAT10_1508.
- beta-D-fructofuranose 6-phosphate(2-) ⇌ alpha-D-glucose 6-phosphate(2-) in the intracellular. alpha-D-Glucose 6-phosphate ketol-isomerase (EC 5.3.1.9), encoded by CpPAT10_0639.
- H(+) + alpha-D-glucose 6-phosphate(2-) + ADP ⇌ ATP + alpha-D-glucose in the intracellular. ATP:alpha-D-glucose 6-phosphotransferase (EC 2.7.1.1, 2.7.1.2), encoded by CpPAT10_1413 or CpPAT10_2066 or CpPAT10_1203.
- an oligophosphate + alpha-D-glucose ⇌ an oligophosphate + alpha-D-glucose 6-phosphate(2-) in the intracellular. Polyphosphate:D-glucose 6-phosphotransferase (EC 2.7.1.63), encoded by CpPAT10_1203 or CpPAT10_1413 or CpPAT10_2066.
- H2O + N-acetyl-D-glucosamine 6-phosphate ⇌ acetate + 2-ammonio-2-deoxy-D-glucopyranose 6-phosphate(1-) in the intracellular. N-Acetyl-D-glucosamine-6-phosphate amidohydrolase (EC 3.5.1.25), encoded by CpPAT10_2064.
- alpha-D-glucosamine 1-phosphate(1-) ⇌ 2-ammonio-2-deoxy-D-glucopyranose 6-phosphate(1-) in the intracellular. D-Glucosamine 1-phosphate 1,6-phosphomutase (EC 5.4.2.10, 5.4.2.2), encoded by CpPAT10_0410.
- H(+) + diphosphate(3-) + UDP-alpha-D-galactose ⇌ H(+) + UTP (3-) + alpha-D-galactose 1-phosphate(2-) in the intracellular. UTP:alpha-D-galactose-1-phosphate uridylyltransferase (EC 2.7.7.10), encoded by CpPAT10_0807.
- H(+) + alpha-D-galactose 1-phosphate(2-) + ADP ⇌ ATP + D-galactopyranose in the intracellular. ATP:D-galactose 1-phosphotransferase (EC 2.7.1.6), encoded by CpPAT10_0808 or CpPAT10_1486.
- UDP-N-acetyl-alpha-D-glucosamine(2-) + phosphoenolpyruvate ⇌ UDP-N-acetyl-3-O-(1-carboxylatovinyl)-alpha-D-glucosamine + phosphate in the intracellular. Phosphoenolpyruvate:UDP-N-acetyl-D-glucosamine 1-carboxyvinyl-transferase (EC 2.5.1.7), encoded by CpPAT10_1695.
- H(+) + NADH(2-) + UDP-N-acetyl-3-O-(1-carboxylatovinyl)-alpha-D-glucosamine ⇌ UDP-N-acetyl-alpha-D-muramate + NAD(+) in the intracellular. UDP-N-acetylmuramate:NADP+ oxidoreductase (EC 1.1.1.158), encoded by CpPAT10_0260.
- H(+) + UDP-N-acetyl-3-O-(1-carboxylatovinyl)-alpha-D-glucosamine + NADPH ⇌ NADP(+) + UDP-N-acetyl-alpha-D-muramate in the intracellular. UDP-N-acetylmuramate:NADP+ oxidoreductase (EC 1.1.1.158), encoded by CpPAT10_0260.
- N-acetyl-D-glucosamine 6-phosphate ⇌ N-acetyl-D-mannosamine-6-phosphate in the intracellular. N-Acetyl-D-glucosamine 6-phosphate 2-epimerase (EC 5.1.3.9), encoded by CpPAT10_2065.
- N,N'-diacetylchitobiose + H2O ⇌ 2 N-acetyl-D-glucosamine in the intracellular. chitobiose N-acetylglucosaminohydrolase (EC 3.2.1.52), encoded by CpPAT10_1941.

Subsystem: Amino sugar and nucleotide sugar metabolism